One subsystem of The Consensus Genome-Scale Metabolic Model of Yeast (hongzhonglu/digital_cell_course), a genome-scale metabolic model of Saccharomyces cerevisiae S288C: 6 reactions and 13 genes.

1. glutathione peridoxase, EC 1.11.1.15, 1.11.1.9
   2 glutathione + hydrogen peroxide -> glutathione disulfide + 2 H2O  (cytoplasm)
   Genes: URE2 or GPX2 or GRX1 or GRX2 or HYR1 or GPX1
   Note: rxnDirection curated (PR #227)

2. hydrogen peroxide reductase (thioredoxin), EC 1.11.1.15
   H+ + hydrogen peroxide + TRX1 -> 2 H2O + TRX1 disulphide  (peroxisome)
   Genes: (TRX2 and AHP1) or (TRX1 and AHP1)
   Evidence: PMID 14640681
   Note: MetaNetX ID curated (PR #220) | model.S(608,437) curated (PR #222)

3. thioredoxin reductase (NADPH), EC 1.8.1.9
   NADPH + TRX1 disulphide -> NADP(+) + TRX1  (cytoplasm)
   Genes: (TRR1 and TRX2) or (TRR1 and TRX1) or TRR1
   Note: alternative MetaNetX ID MNXR137353 (PR #220) | model.S(601,796) curated (PR #222)

4. L-cysteinylglycine dipeptidase, EC 3.4.13.-
   H2O + L-cysteinylglycine <-> L-cysteine + L-glycine  (cytoplasm)
   Genes: DUG1
   Note: added after new annotation (PR #142)

5. Cys-Gly metallodipeptidase DUG1 (EC 3.4.13.-) (Deficient in utilization of glutathione protein 1) (GSH degradosomal complex subunit DUG1)
   H2O + R-S-Cysteinylglycine <-> L-glycine + S-Substituted L-cysteine  (cytoplasm)
   Genes: DUG1
   Note: added after new annotation (PR #142)

6. S-adenosylmethioninamine:cadaverine 3-aminopropyltransferase, EC 2.5.1.16
   S-adenosylmethioninamine + cadaverine -> 5'-S-methyl-5'-thioadenosine + H+ + aminopropylcadaverine  (cytoplasm)
   Genes: SPE3 or SPE4
   Note: New rxns from databases curation (PR #304)

Subsystem: Glutathione metabolism